Phenylalanine, tyrosine and tryptophan biosynthesis in an organism or community that the file does not name
Subsystem of Lactobacillus_SEED_model (itsamit/Type-2-diabetes), a genome-scale metabolic model of an organism or community that the file does not name. It holds 17 reactions and 16 genes.
The model file names no subsystems; reactions are grouped by the subsystem or pathway that their identifiers have in BiGG, VMH, KEGG or MetaCyc, so a group may be only a fragment of its pathway.

- ATP + Shikimate <-> ADP + H+ + 3-phosphoshikimate in the cytosol_0. ATP:shikimate 3-phosphotransferase (EC 2.7.1.71), encoded by fig|6666666.649842.peg.1604.
- Phosphoenolpyruvate + 3-phosphoshikimate -> Phosphate + 5-O--1-Carboxyvinyl-3-phosphoshikimate in the cytosol_0. Phosphoenolpyruvate 3 phosphoshikimate 5 O 1 carboxyvinyl transferase (EC 2.5.1.19), encoded by unknown gene.
- 5-O--1-Carboxyvinyl-3-phosphoshikimate -> Phosphate + Chorismate in the cytosol_0. 5 O 1 Carboxyvinyl 3 phosphoshikimate phosphate lyase chorismate forming (EC 4.2.3.5), encoded by fig|6666666.649842.peg.1608.
- L-Glutamine + Chorismate -> Pyruvate + L-Glutamate + H+ + Anthranilate in the cytosol_0. Chorismate pyruvate-lyase (amino-accepting) (EC 4.1.3.27), encoded by fig|6666666.649842.peg.461 and (fig|6666666.649842.peg.462 or fig|6666666.649842.peg.463).
- Anthranilate + PRPP -> PPi + H+ + N-5-phosphoribosyl-anthranilate in the cytosol_0. N 5 Phospho D ribosylanthranilate pyrophosphate phosphoribosyl transferase (EC 2.4.2.18), encoded by fig|6666666.649842.peg.460.
- N-5-phosphoribosyl-anthranilate <-> 1-(2-carboxyphenylamino)-1-deoxyribulose 5-phosphate in the cytosol_0. N-(5-Phospho-beta-D-ribosyl)anthranilate ketol-isomerase (EC 5.3.1.24), encoded by fig|6666666.649842.peg.458.
- H+ + 1-(2-carboxyphenylamino)-1-deoxyribulose 5-phosphate -> H2O + CO2 + Indoleglycerol phosphate in the cytosol_0. 1 2 Carboxyphenylamino 1 deoxy D ribulose 5 phosphate carboxy lyasecyclizing (EC 4.1.1.48), encoded by fig|6666666.649842.peg.459.
- Indoleglycerol phosphate <-> Glyceraldehyde3-phosphate + indol in the cytosol_0. 1S 2R 1 C indol 3 ylglycerol 3 phosphate D glyceraldehyde 3 phosphate lyase (EC 4.1.2.8, 4.2.1.20), encoded by fig|6666666.649842.peg.457 and fig|6666666.649842.peg.456.
- L-Serine + indol -> H2O + L-Tryptophan in the cytosol_0. L serine hydro lyase adding indole L tryptophan forming (EC 4.2.1.122, 4.2.1.20), encoded by fig|6666666.649842.peg.457 and fig|6666666.649842.peg.456.
- NH3 + Chorismate -> H2O + Pyruvate + H+ + Anthranilate in the cytosol_0. chorismate pyruvate lyase amino accepting anthranilate forming (EC 4.1.3.27), encoded by (fig|6666666.649842.peg.462 or fig|6666666.649842.peg.463) and fig|6666666.649842.peg.461.
- NADP + Shikimate <-> NADPH + H+ + 3-Dehydroshikimate in the cytosol_0. Shikimate NADP plus 3 oxidoreductase (EC 1.1.1.25, 1.1.1.282), encoded by fig|6666666.649842.peg.1234.
- Oxaloacetate + Pretyrosine <-> L-Aspartate + Prephenate in the cytosol_0. L arogenate 2 oxoglutarate aminotransferase (EC 2.6.1.57, 2.6.1.78), encoded by fig|6666666.649842.peg.557.
- NAD + Prephenate -> NADH + CO2 + p-hydroxyphenylpyruvate in the cytosol_0. Prephenate:NAD+ oxidoreductase(decarboxylating) (EC 1.3.1.12), encoded by fig|6666666.649842.peg.1605.
- NADP + Prephenate -> NADPH + CO2 + p-hydroxyphenylpyruvate in the cytosol_0. Prephenate:NADP+ oxidoreductase(decarboxylating) (EC 1.3.1.13), encoded by fig|6666666.649842.peg.1605.
- H2O + Phosphoenolpyruvate + D-Erythrose4-phosphate -> Phosphate + DAHP in the cytosol_0. Phosphoenolpyruvate D erythrose 4 phosphate C 1 carboxyvinyltransferase phosphate hydrolysing 2 carboxy 2 oxoethyl forming (EC 2.5.1.54, 4.1.2.15), encoded by fig|6666666.649842.peg.1283 and unknown genes.
- DAHP -> Phosphate + 5-Dehydroquinate in the cytosol_0. 2 Dehydro 3 deoxy D arabino heptonate 7 phosphate phosphate lyase cyclyzing (EC 4.2.3.4), encoded by fig|6666666.649842.peg.1284.
- 5-Dehydroquinate -> H2O + 3-Dehydroshikimate in the cytosol_0. 3-Dehydroquinate hydro-lyase (EC 4.2.1.10), encoded by fig|6666666.649842.peg.1235.

Genes: fig|6666666.649842.peg.457, fig|6666666.649842.peg.456, fig|6666666.649842.peg.1604, fig|6666666.649842.peg.1605, fig|6666666.649842.peg.1284, fig|6666666.649842.peg.461, fig|6666666.649842.peg.462, fig|6666666.649842.peg.463, fig|6666666.649842.peg.1234, fig|6666666.649842.peg.1608, fig|6666666.649842.peg.557, fig|6666666.649842.peg.458, fig|6666666.649842.peg.460, fig|6666666.649842.peg.1235, fig|6666666.649842.peg.1283, fig|6666666.649842.peg.459